cvulgaris_SEED_model (BioSystemsUM/merlinv4_paper): Histidine metabolism
Organism: an organism or community that the file does not name
10 reactions and 11 genes.
The model file names no subsystems; reactions are grouped by the subsystem or pathway that their identifiers have in BiGG, VMH, KEGG or MetaCyc, so a group may be only a fragment of its pathway.

reaction | equation | compartment | EC | gene rule | PMID
1 5 phospho D ribosyl ATP diphosphate phospho alpha D ribosyl transferase d0 | ATP + PRPP → PPi + H+ + Phosphoribosyl-ATP | stroma_0 | 2.4.2.17 | maker_Scaffold_1934-augustus-gene-0.17-mRNA-1 | -
Phosphoribosyl-ATP pyrophosphohydrolase | H2O + Phosphoribosyl-ATP → PPi + 2 H+ + Phosphoribosyl-AMP | stroma_0 | 3.6.1.31 | snap_masked_Scaffold_203-abinit-gene-0.61-mRNA-1 or maker_Scaffold_81-snap-gene-0.157-mRNA-1 | -
1-(5-phospho-D-ribosyl)-AMP 1,6-hydrolase | H2O + Phosphoribosyl-AMP ⇌ phosphoribosylformiminoaicar-phosphate | stroma_0 | 3.5.4.19 | maker_Scaffold_81-snap-gene-0.157-mRNA-1 or snap_masked_Scaffold_203-abinit-gene-0.61-mRNA-1 | -
N 5 Phospho D ribosylformimino 5 amino 1 5 phospho D ribosyl 4 imidazolecarboxamide ketol isomerase d0 | H+ + phosphoribosylformiminoaicar-phosphate ⇌ phosphoribulosylformimino-AICAR-phosphate | stroma_0 | 5.3.1.16 | maker_Scaffold_784-snap-gene-0.37-mRNA-1 | -
Imidazole-glycerol-3-phosphate synthase | L-Glutamine + phosphoribulosylformimino-AICAR-phosphate → L-Glutamate + 2 H+ + D-erythro-imidazol-glycerol-phosphate + AICAR | stroma_0 | 2.4.2.-, 4.1.3.-, 4.3.2.10 | maker_Scaffold_215-augustus-gene-0.76-mRNA-1 or maker_Scaffold_215-augustus-gene-0.76-mRNA-1 | -
5-Amino-2-oxopentanoate:2-oxoglutarate aminotransferase | 2-Oxoglutarate + L-histidinol-phosphate ⇌ L-Glutamate + imidazole acetol-phosphate | stroma_0 | 2.6.1.9 | maker_Scaffold_855-augustus-gene-0.28-mRNA-1 | -
D-erythro-1-(Imidazol-4-yl)glycerol 3-phosphate hydro-lyase | D-erythro-imidazol-glycerol-phosphate → H2O + imidazole acetol-phosphate | stroma_0 | 4.2.1.19 | maker_Scaffold_693-augustus-gene-0.104-mRNA-1 | -
L histidinol phosphate phosphatase d0 | H2O + L-histidinol-phosphate ⇌ Phosphate + L-Histidinol | stroma_0 | 3.1.3.15 | genemark_Scaffold_688-abinit-gene-0.21-mRNA-1 | -
L-Histidinol:NAD+ oxidoreductase | NAD + L-Histidinol ⇌ NADH + H+ + L-Histidinal | stroma_0 | 1.1.1.23 | maker_Scaffold_178-augustus-gene-0.133-mRNA-1 or maker_Scaffold_536-augustus-gene-0.37-mRNA-1 or maker_Scaffold_294-augustus-gene-0.131-mRNA-1 | -
L-Histidinal:NAD+ oxidoreductase | H2O + NAD + L-Histidinal ⇌ NADH + 2 H+ + L-Histidine | stroma_0 | 1.1.1.23 | maker_Scaffold_294-augustus-gene-0.131-mRNA-1 or maker_Scaffold_536-augustus-gene-0.37-mRNA-1 or maker_Scaffold_178-augustus-gene-0.133-mRNA-1 | -

Genes: maker_Scaffold_1934-augustus-gene-0.17-mRNA-1, maker_Scaffold_294-augustus-gene-0.131-mRNA-1, maker_Scaffold_536-augustus-gene-0.37-mRNA-1, maker_Scaffold_178-augustus-gene-0.133-mRNA-1, maker_Scaffold_855-augustus-gene-0.28-mRNA-1, maker_Scaffold_693-augustus-gene-0.104-mRNA-1, snap_masked_Scaffold_203-abinit-gene-0.61-mRNA-1, maker_Scaffold_81-snap-gene-0.157-mRNA-1, maker_Scaffold_215-augustus-gene-0.76-mRNA-1, maker_Scaffold_784-snap-gene-0.37-mRNA-1, genemark_Scaffold_688-abinit-gene-0.21-mRNA-1